A KEGG organism pathway
Organism: Citrobacter sp. LUTT5 (Prokaryotes > Bacteria > Enterobacteria > Citrobacter)
The steps and any description are KEGG's general ones. This genome's genes are matched to them by orthology.
Only part of this genome's gene assignments is listed here.

Genes:
  petA (GUC46_15100): ubiquinol-cytochrome c reductase iron-sulfur subunit [K00411; EC 7.1.1.8]
  speC (GUC46_03855): ornithine decarboxylase [K01581; EC 4.1.1.17]

Name of this pathway: Efferocytosis - Citrobacter sp. LUTT5
KEGG pathway citr04148
Class: Cellular Processes > Transport and catabolism
